M_xanthus_V4_efflux_P_B_subtilis (BondonMickael/M_xanthus-E_coli-Predation), a genome-scale metabolic model of an organism or community that the file does not name: subsystems with one or two reactions
The model file names no subsystems; reactions are grouped by the subsystem or pathway that their identifiers have in BiGG, VMH, KEGG or MetaCyc, so a group may be only a fragment of its pathway.

Biosynthesis of siderophore group nonribosomal peptides
1. Isochorismate pyruvate-hydrolase (rxn02177_c), EC 3.3.2.1
   H2O + Isochorismate => 2,3-Dihydroxy-2,3-dihydrobenzoate + Pyruvate  (cytosol)
   Genes: MXAN_3644 or MXAN_3644
2. 2,3-dihydro-2,3-dihydroxybenzoate:NAD+ oxidoreductase (rxn01094_c), EC 1.3.1.28
   2,3-Dihydroxy-2,3-dihydrobenzoate + NAD <=> 2,3-Dihydroxybenzoate + H+ + NADH  (cytosol)
   Genes: MXAN_3647

Lipids
1. FACOAL160(ISO) (rxn05250_c), EC 6.2.1.3
   ATP + CoA + fa6 + H+ <=> AMP + fa6coa + PPi  (cytosol)
   Genes: MXAN_6374 and MXAN_3518 and MXAN_2536 and MXAN_1573 and MXAN_0225 and MXAN_7148 and MXAN_1528 and MXAN_0216 and MXAN_2959
2. acyl-CoA dehydrogenase (hexadecanoyl-CoA) (rxn05732_c)
   NAD + Palmitoyl-CoA <=> H+ + (2E)-Hexadecenoyl-CoA + NADH  (cytosol)
   Genes: MXAN_3795 and MXAN_5921 and MXAN_3797

Threonine and Lysine Metabolism
1. L-allo-threonine dehydrogenase (rxn08172_c)
   NADP + L-Allothreonine <=> L-2-Amino-acetoacetate + H+ + NADPH  (cytosol)
   Genes: MXAN_6869

superpathway of (Kdo)2-lipid A biosynthesis
1. D-arabinose-5-phosphate aldose-ketose-isomerase [c] (rxn01117_c), EC 5.3.1.13
   D-Arabinose5-phosphate <=> D-Ribulose5-phosphate  (cytosol)
   Genes: MXAN_5923

(aminomethyl)phosphonate degradation
1. diphosphate phosphohydrolase [c] (rxn00001_c), EC 3.6.1.1
   H2O + PPi => H+ + 2 Phosphate  (cytosol)
   Genes: MXAN_0862 and MXAN_2473 and MXAN_5577

Valine, leucine, and isoleucine metabolism
1. 2-Methyl-3-oxopropanoate:NAD+ oxidoreductase (CoA-propanoylating) (rxn00671_c), EC 1.2.1.27
   3-Oxo-2-methylpropanoate + CoA + NAD <=> CO2 + NADH + Propionyl-CoA  (cytosol)
   Genes: MXAN_0121

Methionine Metabolism
1. L-Serine hydro-lyase (adding homocysteine) (rxn00953_c), EC 4.2.1.22
   Homocysteine + L-Serine => Cystathionine + H2O  (cytosol)
   Genes: MXAN_2041 and MXAN_4171
2. L-methionine:thioredoxin-disulfide S-oxidoreductase [L-methionine (R)-S-oxide-forming] [c] (rxn07439_c), EC 1.8.4.14
   H2O + L-Methionine + trdox <=> L-Methionine (R)-S-oxide + trdrd  (cytosol)
   Genes: MXAN_3336

Transport, Outer Membrane
1. copper transport out via proton antiport (rxn08275_c)
   Cu2+ [cytosol] + H+ [extracellular space] => Cu2+ [extracellular space] + H+ [cytosol]
   Genes: MXAN_0988

Transport, Nuclear
1. H2Ot5 (rxn05319_c)
   H2O [extracellular space] <=> H2O [cytosol]
   Genes: MXAN_5956 and MXAN_5069

Purine and Pyrimidine Biosynthesis
1. dihydroorotic acid (menaquinone-8) (rxn08336_c), EC 1.3.3.1
   S-Dihydroorotate + Menaquinone 8 => Menaquinol 8 + Orotate  (cytosol)
   Genes: MXAN_3028
2. guanylate kinase (GMP:dATP) (rxn09562_c)
   dATP + GMP + H+ <=> dADP + GDP  (cytosol)
   Genes: MXAN_4705

sporopollenin precursors biosynthesis
1. lauroyl-CoA hydrolase [c] (rxn08440_c), EC 3.1.2.2
   Lauroyl-CoA + H2O <=> CoA + ddca + H+  (cytosol)
   Genes: MXAN_3828

Selenoamino acid metabolism
1. ATP:L-selenomethione S-adenosyltransferase [c] (rxn03264_c), EC 2.5.1.6
   ATP + H2O + Selenomethionine => Phosphate + PPi + Se-Adenosylselenomethionine  (cytosol)
   Genes: MXAN_6517

poly(ribitol phosphate) wall teichoic acid biosynthesis I (B. subtilis)
1. UDP-N-acetyl-D-mannosamine:N-acetyl-beta-D-glucosaminyldiphosphoundecaprenol beta-1,4-N-acetylmannosaminyltransferase [c] (rxn03852_c), EC 2.4.1.187
   UDP-N-acetyl-D-mannosamine + Undecaprenyl diphospho N-acetyl-glucosamine <=> N-Acetyl-beta-D-mannosaminyl-1,4-N-acetyl-D- glucosaminyldiphosphoundecaprenol + H+ + UDP  (cytosol)
   Genes: MXAN_7451

Cyanoamino acid metabolism
1. (5-Glutamyl)-peptide:amino-acid 5-glutamyltransferase (rxn02791_c), EC 2.3.2.2
   L-3-Cyanoalanine + L-Glutamate <=> gamma-Glutamyl-beta-cyanoalanine + H2O  (cytosol)
   Genes: MXAN_1383

Steroid hormone biosynthesis
1. Estrone 3-sulfate sulfohydrolase (rxn02798_c), EC 3.1.6.1, 3.1.6.2
   Estrone 3-sulfate + H2O <=> Estrone + H+ + Sulfate  (cytosol)
   Genes: MXAN_1185 and MXAN_6507 and MXAN_4521 and MXAN_3428

L-lysine biosynthesis I
1. L-Aspartate-4-semialdehyde hydro-lyase (adding pyruvate and cyclizing) [c] (rxn01644_c), EC 4.2.1.52
   L-Aspartate4-semialdehyde + Pyruvate => Dihydrodipicolinate + 2 H2O + H+  (cytosol)
   Genes: MXAN_5928

Teichoic acid biosynthesis
1. trans-hexaprenyltranstransferase (rxn03891_c), EC 2.5.1.-, 2.5.1.30
   all-trans-Hexaprenyl diphosphate + Isopentenyldiphosphate => H+ + all-trans-Heptaprenyl diphosphate + PPi  (cytosol)
   Genes: MXAN_3678

superpathway of phospholipid biosynthesis I (bacteria)
1. acyl-CoA:sn-glycerol-3-phosphate 1-O-acyltransferase [c] (rxn10204_c), EC 2.3.1.15
   Glycerol-3-phosphate + strcoa <=> 1-octadecanoyl-sn-glycerol 3-phosphate + CoA  (cytosol)
   Genes: MXAN_3288

Carbon fixation in photosynthetic organisms
1. Sedoheptulose 1,7-bisphosphate D-glyceraldehyde-3-phosphate-lyase (rxn01334_c), EC 4.1.2.13, 4.1.2.-
   Sedoheptulose 1,7-bisphosphate <=> Glycerone-phosphate + D-Erythrose4-phosphate  (cytosol)
   Genes: MXAN_3743
2. D-Fructose 6-phosphate:D-glyceraldehyde-3-phosphate glycolaldehyde transferase [c] (rxn00785_c), EC 2.2.1.1
   D-fructose-6-phosphate + Glyceraldehyde3-phosphate <=> D-Erythrose4-phosphate + D-Xylulose5-phosphate  (cytosol)
   Genes: MXAN_7358

Peptidoglycan Metabolism
1. Undecaprenyl-diphospho-N-acetylmuramoyl-(N-acetylglucosamine)- (rxn03406_c), EC 6.3.1.2
   ATP + NH3 + Undecaprenyl-diphospho-N-acetylmuramoyl-(N-acetylglucosamine)-L-alanyl-D-glutamyl-L-lysyl-D-alanyl-D-alanine => ADP + H+ + Phosphate + Undecaprenyl-diphospho-N-acetylmuramoyl-(N-acetylglucosamine)-L-alanyl-D-glutaminyl-L-lysyl-D-alanyl-D-alanine  (cytosol)
   Genes: MXAN_0912

Murein Biosynthesis
1. murein D,D-carboxypeptidase (murein5p4p) (periplasm) (rxn08893_c), EC 3.4.16.4
   H2O + two linked disacharide pentapeptide and tetrapeptide murein units (uncrosslinked, middle of chain) <=> D-Alanine + two linked disacharide tetrapeptide murein units (uncrosslinked, middle of chain)  (cytosol)
   Genes: MXAN_1070 and MXAN_3130
2. murein D,D-carboxypeptidase (murein5px4p) (periplasm) (rxn08890_c), EC 3.4.16.4
   H2O + two disacharide linked murein units, pentapeptide crosslinked tetrapeptide (A2pm->D-ala) (middle of chain) <=> D-Alanine + two disacharide linked murein units, tetrapeptide corsslinked tetrapeptide (A2pm->D-ala) (middle of chain)  (cytosol)
   Genes: MXAN_1070 and MXAN_3130

superoxide radicals degradation
1. Superoxide:superoxide oxidoreductase (rxn00206_c), EC 1.15.1.1
   2 H+ + 2 O2- <=> H2O2 + O2  (cytosol)
   Genes: MXAN_4826 or MXAN_5862 or MXAN_5862

choline-O-sulfate degradation
1. Choline sulfate sulfohydrolase (rxn00756_c), EC 3.1.6.6
   Choline sulfate + H2O => Choline + H+ + Sulfate  (cytosol)
   Genes: MXAN_2731

Butanoate metabolism
1. Butanoyl-CoA:acetate CoA-transferase (rxn00875_c), EC 2.8.3.8
   Acetate + Butyryl-CoA <=> Acetyl-CoA + Butyrate  (cytosol)
   Genes: MXAN_3790
2. Acetoacetate:CoA ligase (AMP-forming) (rxn00988_c), EC 6.2.1.16
   Acetoacetate + ATP + CoA <=> Acetoacetyl-CoA + AMP + PPi  (cytosol)
   Genes: MXAN_6374 and MXAN_3518 and MXAN_2536 and MXAN_1573 and MXAN_0225 and MXAN_7148 and MXAN_1528 and MXAN_0216 and MXAN_2959

Citric Acid Cycle
1. fumarate reductase (rxn08527_c), EC 1.3.99.1
   Fumarate + Menaquinol 8 <=> Menaquinone 8 + Succinate  (cytosol)
   Genes: (MXAN_1072 and MXAN_5224 and MXAN_5222 and MXAN_3539 and MXAN_3540) or MXAN_5224
2. fumarate reductase (rxn08528_c), EC 1.3.99.1
   2-Demethylmenaquinol 8 + Fumarate <=> 2-Demethylmenaquinone 8 + Succinate  (cytosol)
   Genes: (MXAN_1072 and MXAN_5224 and MXAN_5222 and MXAN_3539 and MXAN_3540) or MXAN_5224

Respiration
1. polyphosphate kinase (rxn09176_c), EC 2.7.4.1
   ATP + Phosphate => ADP + PPi  (cytosol)
   Genes: MXAN_0056
2. polyphosphate kinase [c] (rxn00104_c), EC 2.7.4.1
   ATP + H+ + PPi => ADP + Triphosphate  (cytosol)
   Genes: MXAN_0056

Oxidoreduction of electron transfer metabolites
1. NADH dehydrogenase (ubiquinone-8 & 3.5 protons) (rxn10122_c), EC 1.6.5.3
   4.5 H+ [cytosol] + NADH [cytosol] + Ubiquinone-8 [cytosol] => 3.5 H+ [extracellular space] + NAD [cytosol] + Ubiquinol-8 [cytosol]
   Genes: MXAN_2730 and MXAN_1082 and MXAN_1081 and MXAN_1084 and MXAN_1080 and MXAN_2733 and MXAN_2726 and MXAN_1085 and MXAN_2727 and MXAN_2734 and MXAN_1083 and MXAN_2729 and MXAN_2728 and MXAN_1086

rubber biosynthesis
1. Farnesyl diphosphate:Isopentenyl diphosphate farnesyl cistransferase [c] (rxn03843_c), EC 2.5.1.-
   Farnesyldiphosphate + Isopentenyldiphosphate => H+ + PPi + trans,trans,cis-Geranylgeranyl diphosphate  (cytosol)
   Genes: MXAN_2555

Lipid A-core biosynthesis (E. coli K-12)
1. heptosyltransferase II (LPS core synthesis) (rxn08711_c), EC 2.-.-.-
   ADP-L-glycero-D-manno-heptose + heptosyl-kdo2-lipidA <=> ADP + H+ + heptosyl-heptosyl-kdo2-lipidA  (cytosol)
   Genes: MXAN_4707 or MXAN_4707

glycerol degradation V
1. Phosphoenolpyruvate:glycerone phosphotransferase (rxn00745_c), EC 2.7.1.121
   Glycerone + Phosphoenolpyruvate <=> Glycerone-phosphate + Pyruvate  (cytosol)
   Genes: MXAN_6531

formaldehyde oxidation II (glutathione-dependent)
1. S-(hydroxymethyl)glutathione:NADP+ oxidoreductase (rxn04938_c), EC 1.1.1.284
   S-(Hydroxymethyl)glutathione + NADP <=> S-Formylglutathione + H+ + NADPH  (cytosol)
   Genes: MXAN_7094

heterolactic fermentation
1. rxn11040 (rxn11040_c), EC 1.1.1.44, 1.1.1.343
   6-Phospho-D-gluconate + NAD => CO2 + NADH + D-Ribulose5-phosphate  (cytosol)
   Genes: MXAN_0951

Geraniol degradation
1. 3-hydroxy-3-(4-methylpent-3-en-1-yl)glutaryl-CoA acetate-lyase (7-methyl-3-oxooct-6-enoyl-CoA-forming) [c] (rxn07879_c), EC 4.1.3.26, 4.1.3.4
   3-Hydroxy-3-(4-methylpent-3-en-1-yl)glutaryl-CoA <=> 7-Methyl-3-oxo-6-octenoyl-CoA + Acetate  (cytosol)
   Genes: MXAN_3753
2. Geranoyl-CoA:carbon-dioxide ligase (ADP-forming) (rxn02497_c), EC 6.4.1.5
   Geranoyl-CoA + ATP + H2CO3 => Isohexenyl-glutaconyl-CoA + ADP + H+ + Phosphate  (cytosol)
   Genes: MXAN_0615

adenosylcobalamin biosynthesis II (aerobic)
1. S-adenosyl-L-methionine:uroporphyrinogen-III C-methyltransferase (rxn05005_c), EC 2.1.1.107
   S-Adenosyl-L-methionine + UroporphyrinogenIII <=> Precorrin 1 + S-Adenosyl-homocysteine + H+  (cytosol)
   Genes: MXAN_2338
2. S-adenosyl-L-methionine:precorrin-1 C-methyltransferase (rxn05006_c), EC 2.1.1.107
   Precorrin 1 + S-Adenosyl-L-methionine <=> S-Adenosyl-homocysteine + Precorrin 2  (cytosol)
   Genes: MXAN_2338

D-Alanine metabolism
1. alanine racemase [c] (rxn00283_c), EC 5.1.1.1
   L-Alanine <=> D-Alanine  (cytosol)
   Genes: MXAN_7160
2. D-AlanineD-Alanine ligase (ADP-forming) (rxn00851_c), EC 6.3.2.4
   2 D-Alanine + ATP <=> ADP + Ala-Ala + H+ + Phosphate  (cytosol)
   Genes: MXAN_5601 and MXAN_5741

superpathway of methylglyoxal degradation
1. D-lactate dehydrogenase (rxn08783_c), EC 1.1.-.-, 1.1.5.-, 1.1.2.4
   D-Lactate + Ubiquinone-8 => Pyruvate + Ubiquinol-8  (cytosol)
   Genes: MXAN_7165

Transport, Mitochondrial
1. Inorganic phosphate transporter [c] (rxn05312_c), EC 2.A.20.-.-
   H+ [extracellular space] + Phosphate [extracellular space] <=> H+ [cytosol] + Phosphate [cytosol]
   Genes: MXAN_2280
2. GLUt2 (rxn05297_c)
   L-Glutamate [extracellular space] + H+ [extracellular space] <=> L-Glutamate [cytosol] + H+ [cytosol]
   Genes: MXAN_2403

aerobic respiration I (cytochrome c)
1. dihydronicotinamide adenine dinucleotide-coenzyme Q reductase [c] (rxn08975_c), EC 1.6.5.9, 1.6.5.2, 1.6.5.3
   H+ + NADH + Ubiquinone-8 => NAD + Ubiquinol-8  (cytosol)
   Genes: (MXAN_1442 and MXAN_0385) or MXAN_4429 or MXAN_0845 or MXAN_3170
2. fumarate reductase complex (i.e. FRD, involved in anaerobic respiration, repressed in aerobic respiration) [c] (rxn09272_c), EC 1.3.99.1, 1.3.5.1
   Ubiquinone-8 + Succinate <=> Fumarate + Ubiquinol-8  (cytosol)
   Genes: (MXAN_5225 and MXAN_1072 and MXAN_5224 and MXAN_5222 and MXAN_3539 and MXAN_3540) or (MXAN_5222 and MXAN_5224)

vancomycin resistance I
1. D-Ala-D-Ala dipeptidase (rxn07466_c), EC 3.4.17.14, 3.4.13.22
   Ala-Ala + H2O => 2 D-Alanine  (cytosol)
   Genes: MXAN_6416

Biosynthesis of unsaturated fatty acids
1. Stearoyl-CoA hydrolase [c] (rxn08444_c), EC 3.1.2.2
   H2O + strcoa <=> CoA + H+ + ocdca  (cytosol)
   Genes: MXAN_3828

ophiobolin F biosynthesis
1. geranylgeranyl-diphosphate:isopentenyl-diphosphate transtransferase [c] (rxn05287_c), EC 2.5.1.81
   Geranylgeranyl diphosphate + Isopentenyldiphosphate => H+ + pendp + PPi  (cytosol)
   Genes: MXAN_3678

enterobacterial common antigen biosynthesis
1. UDP-N-acetyl-D-glucosamine:undecaprenyl-phosphate N-acetyl-D-glucosamine phosphotransferase [c] (rxn08040_c), EC 2.7.8.33
   UDP-N-acetylglucosamine + Undecaprenylphosphate <=> UMP + Undecaprenyl diphospho N-acetyl-glucosamine  (cytosol)
   Genes: MXAN_2319 or MXAN_1043

pyruvate fermentation to hexanol (engineered)
1. trans-2-hexenoyl-CoA  reductase (NAD+) [c] (rxn10010_c), EC 1.3.1.44
   H+ + (2E)-Hexenoyl-CoA + NADH => Hexanoyl-CoA + NAD  (cytosol)
   Genes: MXAN_3795 and MXAN_5921 and MXAN_3797

long-chain fatty acid activation
1. acyl-coenzyme A ligase [c] (rxn09449_c), EC 6.2.1.3
   ATP + CoA + ocdca => AMP + PPi + strcoa  (cytosol)
   Genes: MXAN_6374 and MXAN_3518 and MXAN_2536 and MXAN_1573 and MXAN_0225 and MXAN_7148 and MXAN_1528 and MXAN_0216 and MXAN_2959
2. acyl-coenzyme A ligase [c] (rxn05736_c), EC 6.2.1.3
   ATP + CoA + Myristic acid <=> AMP + PPi + Myristoyl-CoA  (cytosol)
   Genes: MXAN_6374 and MXAN_3518 and MXAN_2536 and MXAN_1573 and MXAN_0225 and MXAN_7148 and MXAN_1528 and MXAN_0216 and MXAN_2959

Methionine and cysteine metabolism
1. O-Succinyl-L-homoserine succinate-lyase (adding cysteine) (rxn01816_c), EC 2.5.1.48
   Cystathionine + H+ + Succinate <=> L-Cysteine + O-Succinyl-L-homoserine  (cytosol)
   Genes: MXAN_0970

Carbon fixation pathways in prokaryotes
1. Succinate:(acceptor) oxidoreductase (rxn00288_c), EC 1.3.99.1
   FAD + H+ + Succinate <=> FADH2 + Fumarate  (cytosol)
   Genes: (MXAN_1072 and MXAN_5224 and MXAN_5222 and MXAN_3539 and MXAN_3540) or MXAN_5224

Carbohydrates and related molecules
1. (R,R)-tartrate carboxy-lyase (D-glycerate-forming) [c] (rxn01285_c), EC 4.1.1.73
   H+ + Tartrate => CO2 + Glycerate  (cytosol)
   Genes: MXAN_0925

trehalose biosynthesis I
1. UDPglucose:D-glucose-6-phosphate 1-alpha-D-glucosyltransferase (rxn00605_c), EC 2.4.1.15
   D-glucose-6-phosphate + UDP-glucose <=> H+ + Trehalose 6-phosphate + UDP  (cytosol)
   Genes: MXAN_1192

Nucleotide Metabolism
1. adenylate kinase (Inorganic triphosphate) (rxn10052_c)
   AMP + Triphosphate <=> ADP + H+ + PPi  (cytosol)
   Genes: MXAN_3320

arsenic detoxification (mammals)
1. arsenite transporter via uniport (rxn05507_c)
   Arsenite [cytosol] <=> Arsenite [extracellular space]
   Genes: MXAN_3834

Aminobenzoate degradation
1. 4-Nitrophenyl phosphate phosphohydrolase (rxn02166_c), EC 3.1.3.2, 3.1.3.1, 3.1.3.41
   4-Nitrophenyl phosphate + H2O => PNP + Phosphate  (cytosol)
   Genes: MXAN_4457 and MXAN_1389

superpathway of histidine, purine, and pyrimidine biosynthesis
1. (S)-dihydroorotate:quinone oxidoreductase [c] (rxn08335_c), EC 1.3.3.1, 1.3.5.2
   S-Dihydroorotate + Ubiquinone-8 => Orotate + Ubiquinol-8  (cytosol)
   Genes: MXAN_3028

9-decynoate biosynthesis
1. acyl-[acyl-carrier-protein] synthetase  (n-C10:0) (rxn08021_c), EC 6.2.1.20
   ACP + ATP + Decanoate <=> AMP + Decanoyl-ACP + PPi  (cytosol)
   Genes: MXAN_3949 and MXAN_3894 and MXAN_6392 and MXAN_4769 and MXAN_6637

Cofactor and Prosthetic Group Metabolism
1. hydrogen peroxide reductase (thioredoxin) (rxn09296_c), EC 1.11.1.-
   H2O2 + trdrd => 2 H2O + trdox  (cytosol)
   Genes: MXAN_6624

muropeptide degradation
1. L-alanyl-gamma-glutamate epimerase (rxn08100_c), EC 5.1.1.-, 5.1.1.20
   L-alanine-D-glutamate <=> L-alanine-L-glutamate  (cytosol)
   Genes: MXAN_0313

sedoheptulose bisphosphate bypass
1. ATP:Sedoheptulose 7-phosphate 1-phosphotransferase (rxn01343_c), EC 2.7.1.11
   ATP + Sedoheptulose7-phosphate => ADP + H+ + Sedoheptulose 1,7-bisphosphate  (cytosol)
   Genes: MXAN_4016 and MXAN_2372

Alternate Carbon
1. S-adenosyl-L-methionine:(E)-prop-1-ene-1,2,3-tricarboxylate 2'-O-methyltransferase [c] (rxn04016_c), EC 2.1.1.144
   trans-Aconitate + S-Adenosyl-L-methionine <=> (E)-3-(Methoxycarbonyl)pent-2-enedioate + S-Adenosyl-homocysteine  (cytosol)
   Genes: MXAN_6659

pentose phosphate pathway (oxidative branch) I
1. D-glucose-6-phosphate:NADP+ 1-oxidoreductase [c] (rxn00604_c), EC 1.1.1.363, 1.1.1.49
   D-glucose-6-phosphate + NADP => 6-phospho-D-glucono-1-5-lactone + H+ + NADPH  (cytosol)
   Genes: MXAN_0953

Fatty acid activation
1. fatty-acid--CoA ligase (octadecenoate) (rxn09448_c)
   ATP + CoA + H+ + octadecenoate => AMP + Octadecenoyl-CoA + PPi  (cytosol)
   Genes: MXAN_6374 and MXAN_3518 and MXAN_2536 and MXAN_1573 and MXAN_0225 and MXAN_7148 and MXAN_1528 and MXAN_0216 and MXAN_2959

aminopropanol phosphate biosynthesis II
1. L-2-amino-3-oxobutanoate decarboxylation (spontaneous) (rxn02666_c)
   Aminoacetone + CO2 <=> L-2-Amino-acetoacetate + H+  (cytosol)
   Genes: MXAN_6869

Nucleotide Salvage Pathway
1. Nucleoside triphosphate pyrophosphorylase (dttp) (rxn09014_c), EC 3.6.1.-
   TTP + H2O <=> dTMP + 2 H+ + PPi  (cytosol)
   Genes: MXAN_4741
2. ATP aminohydrolase (rxn00064_c), EC 3.5.4.18
   ATP + H2O + 2 H+ => ITP + NH3  (cytosol)

ROS Detoxification
1. Ferrocytochrome-c:hydrogen-peroxide oxidoreductase (rxn00014_c), EC 1.11.1.5
   2 Cytochrome c2+ + H2O2 + 2 H+ <=> 2 Cytochrome c3+ + 2 H2O  (cytosol)
   Genes: MXAN_5801 and MXAN_5562

Sphingolipid metabolism
1. Palmitoyl-CoA:L-serine C-palmitoyltransferase (decarboxylating) (rxn00948_c), EC 2.3.1.50
   H+ + Palmitoyl-CoA + L-Serine <=> 3-Dehydrosphinganine + CO2 + CoA  (cytosol)
   Genes: MXAN_3748

thiazole biosynthesis II (aerobic bacteria)
1. thiazole synthase (rxn27289_c), EC 2.8.1.10
   Thiocarboxyadenylated-ThiS-Proteins + 1-deoxy-D-xylulose5-phosphate + Iminoglycine => 2-[(2R,5Z)-2-Carboxy-4-methylthiazol-5(2H)-ylidene]ethyl phosphate + Thi-S + 2 H2O + H+  (cytosol)
   Genes: MXAN_3268 or MXAN_3268
2. ATP:[ThiS] adenylyltransferase (rxn25839_c), EC 2.7.7.73
   Thi-S + ATP + H+ => Adenylated-ThiS-Proteins + PPi  (cytosol)
   Genes: MXAN_1499

cytidylyl molybdenum cofactor biosynthesis
1. molybdenum cofactor cytidylyltransferase [c] (rxn26361_c), EC 2.7.7.76
   Molybdoenzyme molybdenum cofactor + CTP + H+ <=> Mast cell degranulating peptide + PPi  (cytosol)
   Genes: MXAN_6110

pyruvate fermentation to acetate and lactate I
1. pyruvate:NAD+ 2-oxidoreductase (CoA-acetylating) (rxn00154_c), EC 2.3.1.12, 1.2.4.1, 1.2.1.-, 1.8.1.4
   CoA + NAD + Pyruvate => Acetyl-CoA + CO2 + NADH  (cytosol)
   Genes: MXAN_4219 and MXAN_2668 and MXAN_2667 and MXAN_1924 and MXAN_2666

S-methyl-5'-thioadenosine degradation III
1. S-methyl-5'-thioadenosine amidohydrolase [c] (rxn16503_c), EC 3.5.4.31
   5-Methylthioadenosine + H2O + H+ <=> 5'-S-Methyl-5'-thioinosine + NH3  (cytosol)
   Genes: MXAN_5705 or MXAN_5705

ATP biosynthesis
1. F(1)-ATPase [c] (rxn08173_c), EC 3.6.3.14, 7.1.2.2
   ADP [cytosol] + 4 H+ [extracellular space] + Phosphate [cytosol] <=> ATP [cytosol] + H2O [cytosol] + 3 H+ [cytosol]
   Genes: MXAN_0403 and MXAN_0402 and MXAN_7028 and MXAN_0401 and MXAN_7026 and MXAN_6925 and MXAN_0404 and MXAN_6921 and MXAN_6923

thiamine diphosphate biosynthesis I (E. coli)
1. thiamin phosphate synthase (rxn23043_c), EC 2.5.1.3
   2-[(2R,5Z)-2-Carboxy-4-methylthiazol-5(2H)-ylidene]ethyl phosphate + 4-Amino-2-methyl-5-diphosphomethylpyrimidine + H+ => CO2 + PPi + Thiamine phosphate  (cytosol)
   Genes: MXAN_5087

bis(guanylyl molybdenum cofactor) biosynthesis
1. [c] (rxn41683_c)
   Molybdoenzyme molybdenum cofactor + Molybdopterin + H+ <=> bis(molybdenum cofactor) + H2O  (cytosol)
   Genes: MXAN_7412
2. [c] (rxn44539_c), EC 2.7.7.77
   bis(molybdenum cofactor) + 2 GTP <=> Mo(Dtpp-mGDP)2 + 2 PPi  (cytosol)
   Genes: MXAN_7412

biotin biosynthesis II
1. L-lysine:8-amino-7-oxononanoate aminotransferase (rxn40439_c), EC 2.6.1.105
   8-Amino-7-oxononanoate + L-Lysine <=> Allysine + 7-8-Diaminononanoate  (cytosol)
   Genes: MXAN_0318

guanylyl molybdenum cofactor biosynthesis
1. MobA [c] (rxn26021_c), EC 2.7.7.77
   Molybdoenzyme molybdenum cofactor + GTP <=> MGD + PPi  (cytosol)
   Genes: MXAN_7412

assimilatory sulfate reduction III
1. adenylyl-sulfate reductase (thioredoxin) [c] (rxn22316_c), EC 1.8.4.10
   Ox-Thioredoxin + AMP + Sulfite <=> Red-Thioredoxin + APS + H+  (cytosol)
   Genes: MXAN_2340

lipoate biosynthesis and incorporation III (Bacillus)
1. octanoyl:GcvH transferase (rxn23336_c), EC 2.3.1.181
   Gcv-H + Octanoyl-ACP <=> ACP + Octanoylated-Gcv-H + H+  (cytosol)
   Genes: MXAN_4215

Entner-Doudoroff pathway III (semi-phosphorylative)
1. RXN-3443 (rxn23850_c), EC 1.2.1.3
   Glyceraldehyde3-phosphate + H2O + NAD => 3-Phosphoglycerate + 2 H+ + NADH  (cytosol)
   Genes: MXAN_0625 and MXAN_6986 and MXAN_2841 and MXAN_7391 and MXAN_5040 and MXAN_0626 and MXAN_2844

thioredoxin pathway
1. NADPH-thioredoxin reductase [c] (rxn27318_c), EC 1.8.1.9
   Red-Thioredoxin + H+ + NADP => Ox-Thioredoxin + NADPH  (cytosol)
   Genes: MXAN_0444 and MXAN_7357 and MXAN_1954

glycogen degradation I
1. maltodextrin phosphorylase [c] (rxn26127_c), EC 2.4.1.1
   Maltotetraose + Phosphate <=> Glucose-1-phosphate + Amylotriose  (cytosol)
   Genes: MXAN_5831

Transport, Endoplasmic Reticular
1. O2 transport via diffusion (rxn05468_c)
   O2 [extracellular space] => O2 [cytosol]

Cofactor biosynthesis: Thiamine (B1)
1. Glycine oxidase (rxn23589_c)
   H2O + Iminoglycine <=> Glyoxalate + NH3  (cytosol)

iron reduction and absorption
1. Fe2+:NAD+ oxidoreductase (rxn00068_c), EC 1.16.1.7
   2 Fe2+ + H+ + NAD <=> 2 fe3 + NADH  (cytosol)

Toluene degradation
1. 4-hydroxybenzaldehyde:NAD+ oxidoreductase (rxn00957_c), EC 1.2.1.64, 1.2.1.28
   p-Hydroxybenzaldehyde + H2O + NAD => 4-Hydroxybenzoate + 2 H+ + NADH  (cytosol)

Cofactor and Prosthetic Group Biosynthesis, Thiamine Metabolism
1. 4-hydroxy-benzyl-alcohol dehydrogenase (rxn12239_c)
   4-Hydroxy-benzylalcohol + NAD => p-Hydroxybenzaldehyde + H+ + NADH  (cytosol)

L-valine degradation I
1. [3-methyl-2-oxobutanoate:NAD+ oxidoreductase (CoA-mehtylpropanoylating)] (rxn00899_c), EC 1.2.1.25
   NAD + CoA + 3-Methyl-2-oxobutanoate <=> NADH + CO2 + Isobutyryl-CoA  (cytosol)
   Genes: MXAN_4219 and MXAN_4564 and MAXN_4565

Transport, Peroxisomal
1. Hexadecanoate transport via facilitated irreversible diffusion (extracellular to periplasm) (rxn08704_c)
   Palmitate [extracellular space] <=> Palmitate [cytosol]
   Genes: MXAN_7040